De Novo Triacylglycerol Biosynthesis TG(18:0/20:2(11Z,14Z)/22:1(13Z)) (SMP0032979, PW033881)

Organism: Homo sapiens
Category: Metabolic

Summary:
A triglyceride (TG, triacylglycerol, TAG, or triacylglyceride) is an ester derived from glycerol and three fatty acids. Triglycerides are the main constituents of body fat in humans and other animals, as well as vegetable fat. They are also present in the blood to enable the bidirectional transference of adipose fat and blood glucose from the liver, and are a major component of human skin oils. (Wikipedia) De novo biosynthesis of triglycerides is also known as the phosphatidic acid pathway, and it is mainly associated with the liver and adipose tissue. All membrane-localized enzymes are coloured dark green in the image. First, dihydroxyacetone phosphate (or glycerone phosphate) from glycolysis is used by the cytosolic enzyme glycerol-3-phosphate dehydrogenase [NAD(+)] to synthesize sn-glycerol 3-phosphate. Second, the mitochondrial outer membrane enzyme glycerol-3-phosphate acyltransferase esterifies an acyl-group to the sn-1 position of sn-glycerol 3-phosphate to form 1-acyl-sn-glycerol 3-phosphate (lysophosphatidic acid or LPA). The next three steps are localized to the endoplasmic reticulum membrane. The enzyme 1-acyl-sn-glycerol-3-phosphate acyltransferase converts LPA into phosphatidic acid (1,2-diacyl-sn-glycerol 3-phosphate) by esterifying an acyl-group to the sn-2 position of the glycerol backbone. Next, magnesium-dependent phosphatidate phosphatase catalyzes the conversion of phosphatidic acid into diacylglycerol. Last, the enzyme diacylglycerol O-acyltransferase synthesizes triacylglycerol from diacylglycerol and a fatty acyl-CoA.

Reactions and transport:
1. NADH + Dihydroxyacetone phosphate + Hydrogen Ion => NAD + Glycerol 3-phosphate; catalyst: Glycerol-3-phosphate dehydrogenase [NAD(+)], cytoplasmic (GPD1)
2. Stearoyl-CoA + Glycerol 3-phosphate => Coenzyme A + LPA(18:0/0:0); catalyst: Glycerol-3-phosphate acyltransferase 1, mitochondrial (GPAM)
3. LPA(18:0/0:0) + Eicosadienoyl-CoA => Coenzyme A + PA(18:0/20:2(11Z,14Z)); catalyst: 1-acyl-sn-glycerol-3-phosphate acyltransferase alpha (AGPAT1)
4. Water + PA(18:0/20:2(11Z,14Z)) => Phosphate + DG(18:0/20:2(11Z,14Z)/0:0); catalyst: Phosphatidate phosphatase LPIN1 (LPIN1)
5. DG(18:0/20:2(11Z,14Z)/0:0) + Erucoyl-CoA => TG(18:0/20:2(11Z,14Z)/22:1(13Z)) + Coenzyme A; catalyst: Diacylglycerol O-acyltransferase 1 (DGAT1)

Linked pathways:
Glycolysis via Dihydroxyacetone phosphate

Proteins:
Glycerol-3-phosphate acyltransferase 1, mitochondrial (GPAM, Q9HCL2); Glycerol-3-phosphate dehydrogenase [NAD(+)], cytoplasmic (GPD1, P21695); 1-acyl-sn-glycerol-3-phosphate acyltransferase alpha (AGPAT1, Q99943); Diacylglycerol O-acyltransferase 1 (DGAT1, O75907); Phosphatidate phosphatase LPIN1 (LPIN1, Q14693)

Metabolites:
Coenzyme A; DG(18:0/20:2(11Z,14Z)/0:0); Dihydroxyacetone phosphate; Eicosadienoyl-CoA; Erucoyl-CoA; Glycerol 3-phosphate; Hydrogen Ion; LPA(18:0/0:0); NAD; NADH; PA(18:0/20:2(11Z,14Z)); Phosphate; Stearoyl-CoA; TG(18:0/20:2(11Z,14Z)/22:1(13Z)); Water

References:
PMID 18238778, PMID 21873652, PMID 16214399, PMID 8944226, PMID 24549054, PMID 7772607, PMID 14702039, PMID 17974005